AGORA2 Lactobacillus crispatus 125 2 CHN: Vitamin B12 metabolism
Organism: Lactobacillus crispatus 125 2 CHN
4 reactions and 3 genes.
Reactions are grouped by the subsystem they have in other AGORA2 strains.

reaction | equation | compartment | EC | gene rule | PMID
CBIAT: Cobinamide adenyltransferase | ATP + Cobinamide + H+ <-> Adenosyl cobinamide + triphosphate(5-) | cytoplasm | 2.5.1.17 | 575595.3.peg.1198 | -
CBLAT: cob(I)alamin adenosyltransferase | ATP + Cob(I)alamin + H+ <-> Adenosylcobalamin + triphosphate(5-) | cytoplasm | 2.5.1.17 | 575595.3.peg.1198 | -
CYRDAAT: cob(I)yrinic acid a,c-diamide adenosyltransferase | ATP + Cob(I)yrinate a,c diamide + H+ -> Adenosyl cobyrinate diamide + triphosphate(5-) | cytoplasm | 2.5.1.17 | 575595.3.1198_31.peg | -
ADCYRS: adenosylcobyric acid synthase (glutamine-hydrolysing) | Adenosyl cobyrinate diamide + 4 ATP + 4 L-glutamine + 4 H2O -> adenosyl-cobyric acid + 4 ADP + 4 L-glutamate + 4 H+ + 4 phosphate | cytoplasm | 6.3.5.10 | 575595.3.1144.peg | -